Pathway: Microbial metabolism in diverse environments - Leisingera caerulea (part 1 of 2)
KEGG pathway lcae01120
Organism: Leisingera caerulea (Prokaryotes > Bacteria > Alphaproteobacteria > Leisingera)
Projected from a reference pathway through KEGG orthologs, so not all of it need apply to this organism.
Class: Pathway map

Ethylmalonyl pathway (module M00373, complete in this genome)
1) Acetyl-CoA <=> Acetoacetyl-CoA. 2 Acetyl-CoA <=> CoA + Acetoacetyl-CoA (R00238, EC 2.3.1.16, 2.3.1.9). Catalysed by acetyl-CoA C-acetyltransferase: K3721_03290, K3721_04190, K3721_06685, K3721_16895, K3721_18615, K3721_21770.
2) Acetoacetyl-CoA <=> (R)-3-Hydroxybutanoyl-CoA. (R)-3-Hydroxybutanoyl-CoA + NADP+ <=> Acetoacetyl-CoA + NADPH + H+ (R01977, EC 1.1.1.36). Catalysed by acetoacetyl-CoA reductase: phbB (K3721_03285).
3) (R)-3-Hydroxybutanoyl-CoA <=> Crotonoyl-CoA. (R)-3-Hydroxybutanoyl-CoA <=> Crotonoyl-CoA + H2O (R03027, EC 4.2.1.55). Catalysed by 3-hydroxybutyryl-CoA dehydratase: K3721_04615.
4) Crotonoyl-CoA <=> (2S)-Ethylmalonyl-CoA. (2S)-Ethylmalonyl-CoA + NADP+ <=> Crotonoyl-CoA + CO2 + NADPH + H+ (R09291, EC 1.3.1.85). Catalysed by crotonyl-CoA carboxylase/reductase: ccrA (K3721_03535).
5) (2S)-Ethylmalonyl-CoA <=> (2R)-Ethylmalonyl-CoA (R09979, EC 5.1.99.1). Catalysed by methylmalonyl-CoA/ethylmalonyl-CoA epimerase: mce (K3721_04875).
6) (2R)-Ethylmalonyl-CoA <=> (2S)-Methylsuccinyl-CoA (R09292, EC 5.4.99.63). Catalysed by ethylmalonyl-CoA mutase: K3721_03520.
7) (2S)-Methylsuccinyl-CoA <=> 2-Methylfumaryl-CoA. (2S)-Methylsuccinyl-CoA + Electron-transferring flavoprotein <=> 2-Methylfumaryl-CoA + Reduced electron-transferring flavoprotein (R09293, EC 1.3.8.12). Catalysed by (2S)-methylsuccinyl-CoA dehydrogenase: K3721_00960.
8) 2-Methylfumaryl-CoA <=> L-erythro-3-Methylmalyl-CoA. L-erythro-3-Methylmalyl-CoA <=> 2-Methylfumaryl-CoA + H2O (R05076, EC 4.2.1.148). Catalysed by 2-methylfumaryl-CoA hydratase: K3721_03450.
9) L-erythro-3-Methylmalyl-CoA <=> Propanoyl-CoA + Glyoxylate. Propanoyl-CoA + Glyoxylate <=> L-erythro-3-Methylmalyl-CoA (R00934, EC 4.1.3.24). Catalysed by malyl-CoA/(S)-citramalyl-CoA lyase: K3721_02490, K3721_16185.
10) Glyoxylate <=> L-Malyl-CoA. L-Malyl-CoA <=> Acetyl-CoA + Glyoxylate (R00473, EC 4.1.3.24). Catalysed by malyl-CoA/(S)-citramalyl-CoA lyase: K3721_02490, K3721_16185.
11) L-Malyl-CoA <=> (S)-Malate. L-Malyl-CoA + H2O <=> (S)-Malate + CoA (R10612, EC 3.1.2.30). Catalysed by (3S)-malyl-CoA thioesterase: K3721_03435.
12) From the product of step 9: Propanoyl-CoA <=> (S)-Methylmalonyl-CoA. ATP + Propanoyl-CoA + HCO3- <=> ADP + Orthophosphate + (S)-Methylmalonyl-CoA (R01859, EC 6.4.1.3). Catalysed by propionyl-CoA carboxylase alpha subunit: K3721_05970; propionyl-CoA carboxylase beta subunit: K3721_05935.
13) (S)-Methylmalonyl-CoA <=> (R)-Methylmalonyl-CoA. (R)-Methylmalonyl-CoA <=> (S)-Methylmalonyl-CoA (R02765, EC 5.1.99.1). Catalysed by methylmalonyl-CoA/ethylmalonyl-CoA epimerase: mce.
14) (R)-Methylmalonyl-CoA <=> Succinyl-CoA (R00833, EC 5.4.99.2). Catalysed by methylmalonyl-CoA mutase: scpA (K3721_05990).

Ectoine biosynthesis, aspartate => ectoine (module M00033, complete in this genome)
1) L-Aspartate <=> 4-Phospho-L-aspartate. ATP + L-Aspartate <=> ADP + 4-Phospho-L-aspartate (R00480, EC 2.7.2.4). Catalysed by aspartate kinase: K3721_04220, K3721_05475.
2) 4-Phospho-L-aspartate <=> L-Aspartate 4-semialdehyde. L-Aspartate 4-semialdehyde + Orthophosphate + NADP+ <=> 4-Phospho-L-aspartate + NADPH + H+ (R02291, EC 1.2.1.11). Catalysed by aspartate-semialdehyde dehydrogenase: K3721_16400.
3) L-Aspartate 4-semialdehyde <=> L-2,4-Diaminobutanoate. L-Glutamate + L-Aspartate 4-semialdehyde <=> 2-Oxoglutarate + L-2,4-Diaminobutanoate (R06977, EC 2.6.1.76). Catalysed by diaminobutyrate-2-oxoglutarate transaminase: ectB (K3721_04210); L-2,4-diaminobutyrate transaminase: K3721_19465.
4) L-2,4-Diaminobutanoate <=> N(gamma)-Acetyldiaminobutyrate. L-2,4-Diaminobutanoate + Acetyl-CoA <=> N(gamma)-Acetyldiaminobutyrate + CoA (R06978, EC 2.3.1.178). Catalysed by L-2,4-diaminobutyric acid acetyltransferase: ectA (K3721_04205).
5) N(gamma)-Acetyldiaminobutyrate <=> Ectoine. N(gamma)-Acetyldiaminobutyrate <=> H2O + Ectoine (R06979, EC 4.2.1.108). Catalysed by L-ectoine synthase: K3721_04215.

Pentose phosphate pathway, non-oxidative phase, fructose-6P => ribose-5P (module M00007, complete in this genome)
1) D-Fructose 6-phosphate + D-Glyceraldehyde 3-phosphate <=> D-Erythrose 4-phosphate + D-Xylulose 5-phosphate (R01067, EC 2.2.1.1). Catalysed by transketolase: tkt (K3721_08065).
2) D-Erythrose 4-phosphate + D-Fructose 6-phosphate <=> Sedoheptulose 7-phosphate + D-Glyceraldehyde 3-phosphate. Sedoheptulose 7-phosphate + D-Glyceraldehyde 3-phosphate <=> D-Erythrose 4-phosphate + D-Fructose 6-phosphate (R08575, EC 2.2.1.2). Catalysed by transaldolase: fsa (K3721_13160).
3) Sedoheptulose 7-phosphate + D-Glyceraldehyde 3-phosphate <=> D-Ribose 5-phosphate + D-Xylulose 5-phosphate (R01641, EC 2.2.1.1). Catalysed by transketolase: tkt.
4) D-Xylulose 5-phosphate <=> D-Ribulose 5-phosphate. D-Ribulose 5-phosphate <=> D-Xylulose 5-phosphate (R01529, EC 5.1.3.1). Catalysed by ribulose-phosphate 3-epimerase: rpe (K3721_03750).
5) D-Ribulose 5-phosphate <=> D-Ribose 5-phosphate. D-Ribose 5-phosphate <=> D-Ribulose 5-phosphate (R01056, EC 5.3.1.6). Catalysed by ribose 5-phosphate isomerase A: rpiA (K3721_05345).

Denitrification, nitrate => nitrogen (module M00529, complete in this genome)
1) Nitrate <=> Nitrite. Nitrite + Acceptor + H2O <=> Nitrate + Reduced acceptor (R00798, EC 1.7.99.-). Catalysed by assimilatory nitrate reductase catalytic subunit: K3721_20090; nitrate reductase (cytochrome): napA (K3721_16810); nitrate reductase (cytochrome), electron transfer subunit: K3721_16805.
* Alternative to step 1: Nitrate => Nitrite. 2 Ferrocytochrome + Nitrate <=> 2 Ferricytochrome + Nitrite + H2O (R03071, EC 1.9.6.1). Catalysed by nitrate reductase (cytochrome): napA.
2) Nitrite <=> Nitric oxide. Nitric oxide + H2O + Ferricytochrome c <=> Nitrite + Ferrocytochrome c + H+ (R00783, EC 1.7.2.1). Catalysed by nitrite reductase (NO-forming): nirK (K3721_18195). Alternatively: Nitric oxide + H2O + Oxidized azurin <=> Nitrite + Reduced azurin + H+ (R00785, EC 1.7.2.1). Catalysed by nitrite reductase (NO-forming): nirK.
3) Nitric oxide <=> Nitrous oxide. 2 Nitric oxide + 2 Ferrocytochrome c + 2 H+ <=> Nitrous oxide + 2 Ferricytochrome c + H2O (R00294, EC 1.7.2.5). Catalysed by nitric oxide reductase subunit C: K3721_13500; nitric oxide reductase subunit B: K3721_13495.
4) Nitrous oxide <=> Nitrogen. Nitrogen + 2 Ferricytochrome c + H2O <=> Nitrous oxide + 2 Ferrocytochrome c + 2 H+ (R02804, EC 1.7.2.4). Catalysed by nitrous-oxide reductase: nosZ (K3721_13860).

Entner-Doudoroff pathway, glucose-6P => glyceraldehyde-3P + pyruvate (module M00008, complete in this genome)
1) beta-D-Glucose 6-phosphate <=> D-Glucono-1,5-lactone 6-phosphate. beta-D-Glucose 6-phosphate + NADP+ <=> D-Glucono-1,5-lactone 6-phosphate + NADPH + H+ (R02736, EC 1.1.1.363, 1.1.1.49). Catalysed by glucose-6-phosphate 1-dehydrogenase: zwf (K3721_02100), zwf (K3721_08880).
2) D-Glucono-1,5-lactone 6-phosphate <=> 6-Phospho-D-gluconate. D-Glucono-1,5-lactone 6-phosphate + H2O <=> 6-Phospho-D-gluconate (R02035, EC 3.1.1.31). Catalysed by 6-phosphogluconolactonase: pgl (K3721_08875).
3) 6-Phospho-D-gluconate <=> 2-Dehydro-3-deoxy-6-phospho-D-gluconate. 6-Phospho-D-gluconate <=> 2-Dehydro-3-deoxy-6-phospho-D-gluconate + H2O (R02036, EC 4.2.1.12). Catalysed by phosphogluconate dehydratase: edd (K3721_02095).
4) 2-Dehydro-3-deoxy-6-phospho-D-gluconate <=> D-Glyceraldehyde 3-phosphate + Pyruvate (R05605, EC 4.1.2.14). Catalysed by 2-dehydro-3-deoxyphosphogluconate aldolase / (4S)-4-hydroxy-2-oxoglutarate aldolase: eda (K3721_02090).

Ectoine degradation, ectoine => aspartate (module M00919, complete in this genome)
1) Ectoine <=> N(alpha)-Acetyl-L-2,4-diaminobutyrate. Ectoine + H2O <=> N(alpha)-Acetyl-L-2,4-diaminobutyrate (R09800, EC 3.5.4.44). Catalysed by ectoine hydrolase: doeA (K3721_19445).
2) N(alpha)-Acetyl-L-2,4-diaminobutyrate <=> L-2,4-Diaminobutanoate. N(alpha)-Acetyl-L-2,4-diaminobutyrate + H2O <=> L-2,4-Diaminobutanoate + Acetate (R09801, EC 3.5.1.125). Catalysed by N2-acetyl-L-2,4-diaminobutanoate deacetylase: doeB (K3721_19450).
3) L-2,4-Diaminobutanoate <=> L-Aspartate 4-semialdehyde. Reaction R06977 (ectB, K3721_19465), as in step 3 of module M00033.
4) L-Aspartate 4-semialdehyde <=> L-Aspartate. L-Aspartate 4-semialdehyde + NAD+ + H2O <=> L-Aspartate + NADH + H+ (R09805, EC 1.2.1.-). Catalysed by aspartate-semialdehyde dehydrogenase: K3721_19460.

Assimilatory nitrate reduction, nitrate => ammonia (module M00531, complete in this genome)
1) Nitrate <=> Nitrite. Reaction R00798 (K3721_20090, napA, K3721_16805), as in step 1 of module M00529.
2) Nitrite <=> Ammonia. Ammonia + 3 NAD+ + 2 H2O <=> Nitrite + 3 NADH + 3 H+ (R00787, EC 1.7.1.4). Catalysed by nitrite reductase [NAD(P)H] small subunit: nirD (K3721_20085); nitrite reductase [NAD(P)H] large subunit: nirB (K3721_20080). Alternatively: Ammonia + 3 NADP+ + 2 H2O <=> Nitrite + 3 NADPH + 3 H+ (R00789, EC 1.7.1.4). Catalysed by nitrite reductase [NAD(P)H] small subunit: nirD; nitrite reductase [NAD(P)H] large subunit: nirB.

CAM (Crassulacean acid metabolism), dark (module M00168, complete in this genome)
1) Phosphoenolpyruvate + CO2 <=> Oxaloacetate. Orthophosphate + Oxaloacetate <=> H2O + Phosphoenolpyruvate + CO2 (R00345, EC 4.1.1.31). Catalysed by phosphoenolpyruvate carboxylase: K3721_16155.
2) Oxaloacetate <=> (S)-Malate. (S)-Malate + NAD+ <=> Oxaloacetate + NADH + H+ (R00342, EC 1.1.1.37). Catalysed by malate dehydrogenase: mdh (K3721_03420).

CAM (Crassulacean acid metabolism), light (module M00169, complete in this genome)
1) (S)-Malate <=> Pyruvate + CO2. (S)-Malate + NADP+ <=> Pyruvate + CO2 + NADPH + H+ (R00216, EC 1.1.1.40). Catalysed by malate dehydrogenase (oxaloacetate-decarboxylating)(NADP+): K3721_06610, K3721_17560.
2) Pyruvate <=> Phosphoenolpyruvate. ATP + Pyruvate + Orthophosphate <=> AMP + Phosphoenolpyruvate + Diphosphate (R00206, EC 2.7.9.1). Catalysed by pyruvate, orthophosphate dikinase: K3721_12770.

3-Hydroxypropionate bi-cycle (module M00376, partly present)
1) Acetyl-CoA <=> Malonyl-CoA. ATP + Acetyl-CoA + HCO3- <=> ADP + Orthophosphate + Malonyl-CoA (R00742, EC 6.4.1.2). Catalysed by acetyl-CoA carboxylase, biotin carboxylase subunit: accC (K3721_06975); acetyl-CoA carboxylase carboxyl transferase subunit alpha: K3721_02470; acetyl-CoA carboxylase carboxyl transferase subunit beta: accD (K3721_16525); acetyl-CoA carboxylase biotin carboxyl carrier protein: accB (K3721_06980).
2) Malonyl-CoA <=> 3-Oxopropanoate. Reaction R00740. No gene is listed for this step.
3) 3-Oxopropanoate <=> 3-Hydroxypropanoate. Reaction R09289. No gene is listed for this step.
4) 3-Hydroxypropanoate <=> 3-Hydroxypropionyl-CoA. Reaction R09286. No gene is listed for this step.
5) 3-Hydroxypropionyl-CoA <=> Propenoyl-CoA. 3-Hydroxypropionyl-CoA <=> Propenoyl-CoA + H2O (R03045, EC 4.2.1.17). Catalysed by 3-hydroxyacyl-CoA dehydrogenase / enoyl-CoA hydratase / 3-hydroxybutyryl-CoA epimerase: K3721_06675.
6) Propenoyl-CoA <=> Propanoyl-CoA. Propanoyl-CoA + NADP+ <=> Propenoyl-CoA + NADPH + H+ (R00919, EC 1.3.1.-). Catalysed by acrylyl-CoA reductase (NADPH): acuI (K3721_09555).
7) Propanoyl-CoA <=> (S)-Methylmalonyl-CoA. Reaction R01859 (K3721_05970, K3721_05935), as in step 12 of module M00373.
8) (S)-Methylmalonyl-CoA <=> (R)-Methylmalonyl-CoA. Reaction R02765 (mce), as in step 13 of module M00373.
9) (R)-Methylmalonyl-CoA <=> Succinyl-CoA. Reaction R00833 (scpA), as in step 14 of module M00373.
10) Succinyl-CoA <=> Succinate. Reaction R00406. No gene is listed for this step.
11) Succinate <=> Fumarate. Quinone + Succinate <=> Hydroquinone + Fumarate (R02164, EC 1.3.5.1). Catalysed by succinate dehydrogenase flavoprotein subunit: sdhA (K3721_03470); succinate dehydrogenase iron-sulfur subunit: K3721_03475; succinate dehydrogenase cytochrome b subunit: sdhC (K3721_03460); succinate dehydrogenase membrane anchor subunit: sdhD (K3721_03465).
12) Fumarate <=> (S)-Malate. (S)-Malate <=> Fumarate + H2O (R01082, EC 4.2.1.2). Catalysed by fumarate hydratase, class II: fumC (K3721_09610).
13) (S)-Malate <=> L-Malyl-CoA. Reaction R00406. No gene is listed for this step.
14) L-Malyl-CoA <=> Acetyl-CoA + Glyoxylate. Reaction R00473 (K3721_02490, K3721_16185), as in step 10 of module M00373.
15) From the product of step 6: Propanoyl-CoA <=> L-erythro-3-Methylmalyl-CoA. Reaction R00934 (K3721_02490, K3721_16185), as in step 9 of module M00373.
16) L-erythro-3-Methylmalyl-CoA <=> 2-Methylfumaryl-CoA. Reaction R05076 (K3721_03450), as in step 8 of module M00373.
17) 2-Methylfumaryl-CoA <=> 3-Methylfumaryl-CoA. Reaction R09283. No gene is listed for this step.
18) 3-Methylfumaryl-CoA <=> (3S)-Citramalyl-CoA. 3-Methylfumaryl-CoA + H2O <=> (3S)-Citramalyl-CoA (R09282, EC 4.2.1.153). Catalysed by 3-methylfumaryl-CoA hydratase: K3721_01965.
19) (3S)-Citramalyl-CoA <=> Acetyl-CoA + Pyruvate (R00237, EC 4.1.3.25). Catalysed by malyl-CoA/(S)-citramalyl-CoA lyase: K3721_02490, K3721_16185.

Reductive pentose phosphate cycle (Calvin cycle) (module M00165, partly present)
1) CO2 + D-Ribulose 1,5-bisphosphate <=> 3-Phospho-D-glycerate. Reaction R00024. No gene is listed for this step.
2) 3-Phospho-D-glycerate <=> 3-Phospho-D-glyceroyl phosphate. ATP + 3-Phospho-D-glycerate <=> ADP + 3-Phospho-D-glyceroyl phosphate (R01512, EC 2.7.2.3). Catalysed by phosphoglycerate kinase: K3721_07870.
3) 3-Phospho-D-glyceroyl phosphate <=> D-Glyceraldehyde 3-phosphate. D-Glyceraldehyde 3-phosphate + Orthophosphate + NAD+ <=> 3-Phospho-D-glyceroyl phosphate + NADH + H+ (R01061, EC 1.2.1.12). Catalysed by glyceraldehyde 3-phosphate dehydrogenase (phosphorylating): gap (K3721_03785), gap (K3721_08050), K3721_13295.
4) D-Glyceraldehyde 3-phosphate <=> Glycerone phosphate (R01015, EC 5.3.1.1). Catalysed by triosephosphate isomerase (TIM): tpiA (K3721_10660).
5) D-Glyceraldehyde 3-phosphate + Glycerone phosphate <=> D-Fructose 1,6-bisphosphate. D-Fructose 1,6-bisphosphate <=> Glycerone phosphate + D-Glyceraldehyde 3-phosphate (R01068, EC 4.1.2.13). Catalysed by fructose-bisphosphate aldolase, class I: K3721_05215.
6) D-Fructose 1,6-bisphosphate <=> D-Fructose 6-phosphate. D-Fructose 1,6-bisphosphate + H2O <=> D-Fructose 6-phosphate + Orthophosphate (R00762, EC 3.1.3.11). Catalysed by fructose-1,6-bisphosphatase II / sedoheptulose-1,7-bisphosphatase: glpX (K3721_12270).
7) D-Fructose 6-phosphate + D-Glyceraldehyde 3-phosphate <=> D-Erythrose 4-phosphate + D-Xylulose 5-phosphate. Reaction R01067 (tkt), as in step 1 of module M00007.
8) D-Erythrose 4-phosphate + Glycerone phosphate <=> Sedoheptulose 1,7-bisphosphate. Sedoheptulose 1,7-bisphosphate <=> Glycerone phosphate + D-Erythrose 4-phosphate (R01829, EC 4.1.2.13). Catalysed by fructose-bisphosphate aldolase, class I: K3721_05215.
9) From the product of step 7: D-Erythrose 4-phosphate + D-Fructose 6-phosphate <=> Sedoheptulose 7-phosphate + D-Glyceraldehyde 3-phosphate. Reaction R08575 (fsa), as in step 2 of module M00007.
10) From the product of step 8: Sedoheptulose 1,7-bisphosphate <=> Sedoheptulose 7-phosphate. Sedoheptulose 1,7-bisphosphate + H2O <=> Sedoheptulose 7-phosphate + Orthophosphate (R01845, EC 3.1.3.11, 3.1.3.37). Catalysed by fructose-1,6-bisphosphatase II / sedoheptulose-1,7-bisphosphatase: glpX.
11) Sedoheptulose 7-phosphate + D-Glyceraldehyde 3-phosphate <=> D-Ribose 5-phosphate + D-Xylulose 5-phosphate. Reaction R01641 (tkt), as in step 3 of module M00007.
12) D-Ribose 5-phosphate <=> D-Ribulose 5-phosphate. Reaction R01056 (rpiA), as in step 5 of module M00007.
13) From the product of step 11: D-Xylulose 5-phosphate <=> D-Ribulose 5-phosphate. Reaction R01529 (rpe), as in step 4 of module M00007.
14) D-Ribulose 5-phosphate <=> D-Ribulose 1,5-bisphosphate. Reaction R01523. No gene is listed for this step.

Methylaspartate cycle (module M00740, partly present)
1) Oxaloacetate + Acetyl-CoA <=> Citrate. Citrate + CoA <=> Acetyl-CoA + H2O + Oxaloacetate (R00351, EC 2.3.3.1). Catalysed by citrate synthase: K3721_08165.
2) Citrate <=> cis-Aconitate. Citrate <=> cis-Aconitate + H2O (R01325, EC 4.2.1.3). Catalysed by aconitate hydratase 2 / 2-methylisocitrate dehydratase: K3721_20640; aconitate hydratase A / 2-methylisocitrate dehydratase: acnA (K3721_07450).
3) cis-Aconitate <=> Isocitrate. Isocitrate <=> cis-Aconitate + H2O (R01900, EC 4.2.1.3). Catalysed by aconitate hydratase 2 / 2-methylisocitrate dehydratase: K3721_20640; aconitate hydratase A / 2-methylisocitrate dehydratase: acnA.
4) Isocitrate <=> Oxalosuccinate. Isocitrate + NADP+ <=> Oxalosuccinate + NADPH + H+ (R01899, EC 1.1.1.42). Catalysed by isocitrate dehydrogenase: K3721_03935.
5) Oxalosuccinate <=> 2-Oxoglutarate. Oxalosuccinate <=> 2-Oxoglutarate + CO2 (R00268, EC 1.1.1.42). Catalysed by isocitrate dehydrogenase: K3721_03935.
6) 2-Oxoglutarate <=> L-Glutamate. L-Glutamate + NADP+ + H2O <=> 2-Oxoglutarate + Ammonia + NADPH + H+ (R00248, EC 1.4.1.13, 1.4.1.3). Catalysed by glutamate dehydrogenase (NAD(P)+): K3721_12195, K3721_15815; glutamate synthase (NADPH) large chain: gltB (K3721_17860); glutamate synthase (NADPH) small chain: K3721_17845.
7) L-Glutamate <=> L-threo-3-Methylaspartate. Reaction R00262. No gene is listed for this step.
8) L-threo-3-Methylaspartate <=> Mesaconate. Reaction R03696. No gene is listed for this step.
9) Mesaconate <=> 2-Methylfumaryl-CoA. Reaction R10904. No gene is listed for this step.
10) 2-Methylfumaryl-CoA <=> L-erythro-3-Methylmalyl-CoA. Reaction R05076 (K3721_03450), as in step 8 of module M00373.
11) L-erythro-3-Methylmalyl-CoA <=> Glyoxylate. Reaction R00934 (K3721_02490, K3721_16185), as in step 9 of module M00373.
12) Glyoxylate + Acetyl-CoA <=> L-Malyl-CoA. Reaction R00473 (K3721_02490, K3721_16185), as in step 10 of module M00373.
13) L-Malyl-CoA <=> (S)-Malate. Reaction R10612 (K3721_03435), as in step 11 of module M00373.
14) (S)-Malate <=> Oxaloacetate. Reaction R00342 (mdh), as in step 2 of module M00168.

Reductive citrate cycle (Arnon-Buchanan cycle) (module M00173, partly present)
1) Acetyl-CoA <=> Pyruvate. Reaction R01196 or R10866. No gene is listed for this step.
2) Pyruvate <=> Phosphoenolpyruvate. ATP + Pyruvate + H2O <=> AMP + Phosphoenolpyruvate + Orthophosphate (R00199, EC 2.7.9.2). Catalysed by pyruvate, water dikinase: ppsA (K3721_21945). Alternatively: Reaction R00206 (K3721_12770), as in step 2 of module M00169.
3) Phosphoenolpyruvate <=> Oxaloacetate. Reaction R00345 (K3721_16155), as in step 1 of module M00168.
* Alternative to steps 2-3: Pyruvate <=> Oxaloacetate. ATP + Pyruvate + HCO3- <=> ADP + Orthophosphate + Oxaloacetate (R00344, EC 6.4.1.1). Catalysed by pyruvate carboxylase: K3721_11615.
4) Oxaloacetate <=> (S)-Malate. Reaction R00342 (mdh), as in step 2 of module M00168.
5) (S)-Malate <=> Fumarate. Reaction R01082 (fumC), as in step 12 of module M00376.
6) Fumarate <=> Succinate. Reaction R02164 (sdhA, K3721_03475, sdhC, sdhD), as in step 11 of module M00376.
7) Succinate <=> Succinyl-CoA. ATP + Succinate + CoA <=> ADP + Orthophosphate + Succinyl-CoA (R00405, EC 6.2.1.5). Catalysed by succinyl-CoA synthetase alpha subunit: sucD (K3721_03405); succinyl-CoA synthetase beta subunit: sucC (K3721_03415).
8) Succinyl-CoA <=> 2-Oxoglutarate. Reaction R01197. No gene is listed for this step.
9) 2-Oxoglutarate <=> Isocitrate. Isocitrate + NADP+ <=> 2-Oxoglutarate + CO2 + NADPH + H+ (R00267, EC 1.1.1.42). Catalysed by isocitrate dehydrogenase: K3721_03935.
10) Isocitrate <=> cis-Aconitate. Reaction R01900 (K3721_20640, acnA), as in step 3 of module M00740.
11) cis-Aconitate <=> Citrate. Reaction R01325 (K3721_20640, acnA), as in step 2 of module M00740.
12) Citrate <=> (3S)-Citryl-CoA. Reaction R01322. No gene is listed for this step.
13) (3S)-Citryl-CoA <=> Oxaloacetate + Acetyl-CoA. Reaction R00354. No gene is listed for this step.

Pentose phosphate pathway (Pentose phosphate cycle) (module M00004, partly present)
1) beta-D-Glucose 6-phosphate <=> D-Glucono-1,5-lactone 6-phosphate. Reaction R02736 (zwf), as in step 1 of module M00008. Alternatively: beta-D-Glucose 6-phosphate + NAD+ <=> D-Glucono-1,5-lactone 6-phosphate + NADH + H+ (R10907, EC 1.1.1.363). Catalysed by glucose-6-phosphate 1-dehydrogenase: zwf.
2) D-Glucono-1,5-lactone 6-phosphate <=> 6-Phospho-D-gluconate. Reaction R02035 (pgl), as in step 2 of module M00008.
3) 6-Phospho-D-gluconate <=> D-Ribulose 5-phosphate. Reaction R01528 or R10221. No gene is listed for this step.
4) D-Ribulose 5-phosphate <=> D-Xylulose 5-phosphate. Reaction R01529 (rpe), as in step 4 of module M00007.
5) From the product of step 3: D-Ribulose 5-phosphate <=> D-Ribose 5-phosphate. Reaction R01056 (rpiA), as in step 5 of module M00007.
6) D-Ribose 5-phosphate + D-Xylulose 5-phosphate <=> Sedoheptulose 7-phosphate + D-Glyceraldehyde 3-phosphate. Reaction R01641 (tkt), as in step 3 of module M00007.
7) Sedoheptulose 7-phosphate + D-Glyceraldehyde 3-phosphate <=> D-Erythrose 4-phosphate + D-Fructose 6-phosphate. Reaction R08575 (fsa), as in step 2 of module M00007.
8) D-Erythrose 4-phosphate + D-Xylulose 5-phosphate <=> D-Fructose 6-phosphate + D-Glyceraldehyde 3-phosphate. Reaction R01067 (tkt), as in step 1 of module M00007.
9) D-Fructose 6-phosphate <=> alpha-D-Glucose 6-phosphate. alpha-D-Glucose 6-phosphate <=> D-Fructose 6-phosphate (R13199, EC 5.3.1.9). Catalysed by glucose-6-phosphate isomerase: pgi (K3721_08870).
10) alpha-D-Glucose 6-phosphate <=> beta-D-Glucose 6-phosphate (R02739, EC 5.3.1.9). Catalysed by glucose-6-phosphate isomerase: pgi.

Formaldehyde assimilation, serine pathway (module M00346, partly present)
1) Glycine <=> L-Serine. 5,10-Methylenetetrahydrofolate + Glycine + H2O <=> Tetrahydrofolate + L-Serine (R00945, EC 2.1.2.1). Catalysed by glycine hydroxymethyltransferase: K3721_01460, K3721_06585, K3721_16150.
2) L-Serine <=> Hydroxypyruvate. L-Serine + Glyoxylate <=> Hydroxypyruvate + Glycine (R00588, EC 2.6.1.45). Catalysed by alanine-glyoxylate transaminase / serine-glyoxylate transaminase / serine-pyruvate transaminase: K3721_05185, K3721_21110.
3) Hydroxypyruvate <=> D-Glycerate. D-Glycerate + NAD+ <=> Hydroxypyruvate + NADH + H+ (R01388, EC 1.1.1.26, 1.1.1.81). Catalysed by glyoxylate reductase: K3721_03945; glyoxylate/hydroxypyruvate reductase: K3721_13265, K3721_15070.
4) D-Glycerate <=> 2-Phospho-D-glycerate. D-Glycerate + ATP <=> 2-Phospho-D-glycerate + ADP (R08572, EC 2.7.1.165). Catalysed by glycerate 2-kinase: K3721_16190.
5) 2-Phospho-D-glycerate <=> Phosphoenolpyruvate. 2-Phospho-D-glycerate <=> Phosphoenolpyruvate + H2O (R00658, EC 4.2.1.11). Catalysed by enolase 1/2/3: eno (K3721_10100).
6) Phosphoenolpyruvate <=> Oxaloacetate. Reaction R00345 (K3721_16155), as in step 1 of module M00168.
7) Oxaloacetate <=> (S)-Malate. Reaction R00342 (mdh), as in step 2 of module M00168.
8) (S)-Malate <=> L-Malyl-CoA. ATP + (S)-Malate + CoA <=> ADP + Orthophosphate + L-Malyl-CoA (R01256, EC 6.2.1.9). Catalysed by malate-CoA ligase subunit alpha: sucD (K3721_16165); malate-CoA ligase subunit beta: K3721_16170.
9) L-Malyl-CoA <=> Glyoxylate. Reaction R00473 (K3721_02490, K3721_16185), as in step 10 of module M00373.
10) Glyoxylate <=> Glycine. Reaction R00588 (K3721_05185, K3721_21110), as in step 2 of module M00346.

Phenylacetate degradation, phenylaxetate => acetyl-CoA/succinyl-CoA (module M00878, partly present)
1) Phenylacetic acid <=> Phenylacetyl-CoA. ATP + Phenylacetic acid + CoA <=> AMP + Diphosphate + Phenylacetyl-CoA (R02539, EC 6.2.1.30). Catalysed by phenylacetate-CoA ligase: paaF (K3721_15200).
2) Phenylacetyl-CoA <=> 2-(1,2-Epoxy-1,2-dihydrophenyl)acetyl-CoA. Phenylacetyl-CoA + Oxygen + NADPH + H+ <=> 2-(1,2-Epoxy-1,2-dihydrophenyl)acetyl-CoA + H2O + NADP+ (R09838, EC 1.14.13.149). Catalysed by ring-1,2-phenylacetyl-CoA epoxidase subunit PaaA: K3721_03630; ring-1,2-phenylacetyl-CoA epoxidase subunit PaaB: paaB (K3721_03650); ring-1,2-phenylacetyl-CoA epoxidase subunit PaaC: paaC (K3721_03645); ring-1,2-phenylacetyl-CoA epoxidase subunit PaaD: paaJ (K3721_03640); ring-1,2-phenylacetyl-CoA epoxidase subunit PaaE: paaK (K3721_03635).
3) 2-(1,2-Epoxy-1,2-dihydrophenyl)acetyl-CoA <=> 2-Oxepin-2(3H)-ylideneacetyl-CoA (R09837, EC 5.3.3.18). Catalysed by 2-(1,2-epoxy-1,2-dihydrophenyl)acetyl-CoA isomerase: K3721_08155, paaG (K3721_15210).
4) 2-Oxepin-2(3H)-ylideneacetyl-CoA <=> 3-Oxo-5,6-dehydrosuberyl-CoA semialdehyde. 2-Oxepin-2(3H)-ylideneacetyl-CoA + H2O <=> 3-Oxo-5,6-dehydrosuberyl-CoA semialdehyde (R09836, EC 3.3.2.12). Catalysed by oxepin-CoA hydrolase / 3-oxo-5,6-dehydrosuberyl-CoA semialdehyde dehydrogenase: paaZ (K3721_15215).
5) 3-Oxo-5,6-dehydrosuberyl-CoA semialdehyde <=> 3-Oxo-5,6-dehydrosuberyl-CoA. 3-Oxo-5,6-dehydrosuberyl-CoA semialdehyde + NADP+ + H2O <=> 3-Oxo-5,6-dehydrosuberyl-CoA + NADPH + H+ (R09820, EC 1.2.1.91). Catalysed by oxepin-CoA hydrolase / 3-oxo-5,6-dehydrosuberyl-CoA semialdehyde dehydrogenase: paaZ.
6) 3-Oxo-5,6-dehydrosuberyl-CoA <=> 5-Carboxy-2-pentenoyl-CoA. 3-Oxo-5,6-dehydrosuberyl-CoA + CoA <=> 5-Carboxy-2-pentenoyl-CoA + Acetyl-CoA (R09839, EC 2.3.1.223). Catalysed by 2-(1,2-epoxy-1,2-dihydrophenyl)acetyl-CoA isomerase: K3721_08155, paaG.
7) 5-Carboxy-2-pentenoyl-CoA <=> (3S)-3-Hydroxyadipyl-CoA. 5-Carboxy-2-pentenoyl-CoA + H2O <=> (3S)-3-Hydroxyadipyl-CoA (R06942, EC 4.2.1.17). Catalysed by 3-hydroxyacyl-CoA dehydrogenase / enoyl-CoA hydratase / 3-hydroxybutyryl-CoA epimerase: K3721_06675.
8) (3S)-3-Hydroxyadipyl-CoA <=> 3-Oxoadipyl-CoA. (3S)-3-Hydroxyadipyl-CoA + NAD+ <=> 3-Oxoadipyl-CoA + NADH + H+ (R06941, EC 1.1.1.157, 1.1.1.35). Catalysed by 3-hydroxybutyryl-CoA dehydrogenase: K3721_01025; 3-hydroxyacyl-CoA dehydrogenase / enoyl-CoA hydratase / 3-hydroxybutyryl-CoA epimerase: K3721_06675.
9) 3-Oxoadipyl-CoA <=> Succinyl-CoA. Succinyl-CoA + Acetyl-CoA <=> CoA + 3-Oxoadipyl-CoA (R00829, EC 2.3.1.16, 2.3.1.174). Catalysed by acetyl-CoA acyltransferase: K3721_04190; 3-oxoadipyl-CoA thiolase: pcaF (K3721_03660).

F420 biosynthesis, archaea (module M00378, partly present)
1) 5-Amino-6-(1-D-ribitylamino)uracil <=> 5-Amino-5-(4-hydroxybenzyl)-6-(D-ribitylimino)-5,6-dihydrouracil. 5-Amino-6-(1-D-ribitylamino)uracil + L-Tyrosine + S-Adenosyl-L-methionine <=> 5-Amino-5-(4-hydroxybenzyl)-6-(D-ribitylimino)-5,6-dihydrouracil + Iminoglycine + L-Methionine + 5'-Deoxyadenosine (R12161, EC 2.5.1.147). Catalysed by FO synthase: cofH (K3721_20520), cofG (K3721_20525).
2) 5-Amino-5-(4-hydroxybenzyl)-6-(D-ribitylimino)-5,6-dihydrouracil <=> 7,8-Didemethyl-8-hydroxy-5-deazariboflavin. 5-Amino-5-(4-hydroxybenzyl)-6-(D-ribitylimino)-5,6-dihydrouracil + S-Adenosyl-L-methionine <=> 7,8-Didemethyl-8-hydroxy-5-deazariboflavin + Ammonia + L-Methionine + 5'-Deoxyadenosine (R12162, EC 4.3.1.32). Catalysed by FO synthase: cofH, cofG.
3) New starting compound: (2S)-2-Phospholactate <=> (2S)-Lactyl-2-diphospho-5'-guanosine. (2S)-2-Phospholactate + GTP <=> (2S)-Lactyl-2-diphospho-5'-guanosine + Diphosphate (R09397, EC 2.7.7.68). Catalysed by 2-phospho-L-lactate/phosphoenolpyruvate guanylyltransferase: cofC (K3721_20510).
4) (2S)-Lactyl-2-diphospho-5'-guanosine + 7,8-Didemethyl-8-hydroxy-5-deazariboflavin <=> Coenzyme F420-0. 7,8-Didemethyl-8-hydroxy-5-deazariboflavin + (2S)-Lactyl-2-diphospho-5'-guanosine <=> Coenzyme F420-0 + GMP (R09398, EC 2.7.8.28). Catalysed by LPPG:FO 2-phospho-L-lactate transferase: cofD (K3721_20515).
5) Coenzyme F420-0 <=> Coenzyme F420-1. Coenzyme F420-0 + GTP + L-Glutamate <=> Coenzyme F420-1 + GDP + Orthophosphate (R09399, EC 6.3.2.31). Catalysed by coenzyme F420-0:L-glutamate ligase / coenzyme F420-1:gamma-L-glutamate ligase: cofE (K3721_20505).
6) Coenzyme F420-1 <=> Coenzyme F420. Coenzyme F420-1 + GTP + L-Glutamate <=> Coenzyme F420 + GDP + Orthophosphate (R09400, EC 6.3.2.34). Catalysed by coenzyme F420-0:L-glutamate ligase / coenzyme F420-1:gamma-L-glutamate ligase: cofE.

Dimethylsulfoniopropionate (DMSP) degradation, demethylation pathway, DMSP => methanethiol (module M00990, partly present)
1) S,S-Dimethyl-beta-propiothetin <=> 3-(Methylthio)propanoate. S,S-Dimethyl-beta-propiothetin + Tetrahydrofolate <=> 3-(Methylthio)propanoate + 5-Methyltetrahydrofolate (R10333, EC 2.1.1.269). Catalysed by dimethylsulfoniopropionate demethylase: K3721_09560.
2) 3-(Methylthio)propanoate <=> 3-(Methylthio)propanoyl-CoA. ATP + 3-(Methylthio)propanoate + CoA <=> AMP + Diphosphate + 3-(Methylthio)propanoyl-CoA (R10820, EC 6.2.1.44). Catalysed by 3-(methylthio)propionyl---CoA ligase: K3721_06655, K3721_14345.
3) 3-(Methylthio)propanoyl-CoA <=> 3-(Methylthio)acryloyl-CoA. 3-(Methylthio)propanoyl-CoA + Acceptor <=> 3-(Methylthio)acryloyl-CoA + Reduced acceptor (R11130, EC 1.3.99.41). Catalysed by 3-(methylsulfanyl)propanoyl-CoA dehydrogenase: K3721_03160, K3721_06705.
4) 3-(Methylthio)acryloyl-CoA <=> Methanethiol + Acetaldehyde. Reaction R10936. No gene is listed for this step.

Further reactions
* Crotonoyl-CoA <=> (S)-3-Hydroxybutanoyl-CoA. (S)-3-Hydroxybutanoyl-CoA <=> Crotonoyl-CoA + H2O (R03026, EC 4.2.1.17). Catalysed by 3-hydroxyacyl-CoA dehydrogenase / enoyl-CoA hydratase / 3-hydroxybutyryl-CoA epimerase: K3721_06675.
* (S)-3-Hydroxybutanoyl-CoA <=> Acetoacetyl-CoA. (S)-3-Hydroxybutanoyl-CoA + NAD+ <=> Acetoacetyl-CoA + NADH + H+ (R01975, EC 1.1.1.35). Catalysed by 3-hydroxyacyl-CoA dehydrogenase / enoyl-CoA hydratase / 3-hydroxybutyryl-CoA epimerase: K3721_06675; 3-hydroxyacyl-CoA dehydrogenase: K3721_03745.
* 2-Hydroxymuconate <=> gamma-Oxalocrotonate (R03966, EC 5.3.2.6). Catalysed by 4-oxalocrotonate tautomerase: K3721_19830, K3721_19955.
* 2-Hydroxy-5-methyl-cis,cis-muconate <=> 2-Oxo-5-methyl-cis-muconate (R05389, EC 5.3.2.6). Catalysed by 4-oxalocrotonate tautomerase: K3721_19830, K3721_19955.
* 5-Oxopentanoate <=> Glutarate. 5-Oxopentanoate + NAD+ + H2O <=> Glutarate + NADH + H+ (R02401, EC 1.2.1.20). Catalysed by succinate-semialdehyde dehydrogenase / glutarate-semialdehyde dehydrogenase: K3721_01590.
* Glutarate <=> Glutaryl-CoA. Glutarate + Succinyl-CoA <=> Glutaryl-CoA + Succinate (R13035, EC 2.8.3.-). Catalysed by glutaryl-CoA transferase: K3721_02105.
* Glutaryl-CoA <=> Crotonoyl-CoA. Glutaryl-CoA + Electron-transferring flavoprotein <=> Crotonoyl-CoA + Reduced electron-transferring flavoprotein + CO2 (R02488, EC 1.3.8.6). Catalysed by glutaryl-CoA dehydrogenase: K3721_08565.
* L-Pipecolate <=> (S)-2,3,4,5-Tetrahydropyridine-2-carboxylate. (S)-2,3,4,5-Tetrahydropyridine-2-carboxylate <=> L-Pipecolate (R08414). Catalysed by L-pipecolate oxidase: K3721_20985.
* L-2-Aminoadipate 6-semialdehyde <=> L-2-Aminoadipate (R13037). Catalysed by L-aminoadipate-semialdehyde dehydrogenase: K3721_20990.
* trans-Cinnamate <=> cis-3-(3-Carboxyethenyl)-3,5-cyclohexadiene-1,2-diol. trans-Cinnamate + Oxygen + NADH + H+ <=> cis-3-(3-Carboxyethenyl)-3,5-cyclohexadiene-1,2-diol + NAD+ (R06783, EC 1.14.12.19). Catalysed by 3-phenylpropionate/trans-cinnamate dioxygenase ferredoxin reductase component: K3721_01810.
* trans-3-Hydroxycinnamate <=> trans-2,3-Dihydroxycinnamate. trans-3-Hydroxycinnamate + Oxygen + NADH + H+ <=> trans-2,3-Dihydroxycinnamate + H2O + NAD+ (R06787, EC 1.14.13.127). Catalysed by 3-(3-hydroxy-phenyl)propionate hydroxylase: K3721_00580.
* Acetyl phosphate <=> Acetyl-CoA. Acetyl-CoA + Orthophosphate <=> CoA + Acetyl phosphate (R00230, EC 2.3.1.8). Catalysed by phosphate acetyltransferase: pta (K3721_02025).
* Acetate <=> Acetyl-CoA. ATP + Acetate + CoA <=> AMP + Diphosphate + Acetyl-CoA (R00235, EC 6.2.1.1). Catalysed by acetyl-CoA synthetase: acs (K3721_07215), K3721_11165, acsA (K3721_21920).
* Formate + Tetrahydrofolate <=> 10-Formyltetrahydrofolate. Tetrahydrofolate + Formate + ATP <=> ADP + Orthophosphate + 10-Formyltetrahydrofolate (R00943, EC 6.3.4.3). Catalysed by formate--tetrahydrofolate ligase: K3721_13050, K3721_16215.
* 10-Formyltetrahydrofolate <=> 5,10-Methenyltetrahydrofolate. 5,10-Methenyltetrahydrofolate + H2O <=> 10-Formyltetrahydrofolate + H+ (R01655, EC 3.5.4.9). Catalysed by methylenetetrahydrofolate dehydrogenase (NADP+) / methenyltetrahydrofolate cyclohydrolase: folD (K3721_13045), folD (K3721_16210).
* 5,10-Methenyltetrahydrofolate <=> 5,10-Methylenetetrahydrofolate. 5,10-Methylenetetrahydrofolate + NADP+ <=> 5,10-Methenyltetrahydrofolate + NADPH (R01220, EC 1.5.1.5). Catalysed by methylenetetrahydrofolate dehydrogenase (NADP+) / methenyltetrahydrofolate cyclohydrolase: folD.
* 5,10-Methylenetetrahydrofolate <=> 5-Methyltetrahydrofolate. 5-Methyltetrahydrofolate + NAD+ <=> 5,10-Methylenetetrahydrofolate + NADH + H+ (R07168, EC 1.5.1.54). Catalysed by methylenetetrahydrofolate reductase (NADH): K3721_06465, K3721_08365, K3721_14410.
* Maleic acid <=> Fumarate (R01087, EC 5.2.1.1). Catalysed by maleate isomerase: K3721_15340, eutA (K3721_19430), K3721_19820.
* (2R)-3-Sulfolactate <=> 3-Sulfopyruvate. (2R)-3-Sulfolactate + NAD+ <=> 3-Sulfopyruvate + NADH + H+ (R07136, EC 1.1.1.37). Catalysed by malate dehydrogenase: mdh.
* 3-Sulfopyruvate <=> Sulfoacetaldehyde. 3-Sulfopyruvate <=> Sulfoacetaldehyde + CO2 (R05774, EC 4.1.1.79). Catalysed by sulfopyruvate decarboxylase subunit alpha: comD (K3721_20575); sulfopyruvate decarboxylase subunit beta: comE (K3721_20570).
* D-Galactonate <=> 2-Dehydro-3-deoxy-D-galactonate. D-Galactonate <=> 2-Dehydro-3-deoxy-D-galactonate + H2O (R03033, EC 4.2.1.6). Catalysed by galactonate dehydratase: K3721_02315, K3721_20820.
* 2-Hydroxy-5-carboxymethylmuconate semialdehyde <=> 5-Carboxymethyl-2-hydroxymuconate. 2-Hydroxy-5-carboxymethylmuconate semialdehyde + NAD+ + H2O <=> 5-Carboxymethyl-2-hydroxymuconate + NADH + H+ (R04418, EC 1.2.1.60). Catalysed by 5-carboxymethyl-2-hydroxymuconic-semialdehyde dehydrogenase: hpaE (K3721_16360).
* 5-Carboxymethyl-2-hydroxymuconate <=> 5-Carboxy-2-oxohept-3-enedioate (R04379, EC 5.3.3.10). Catalysed by 5-carboxymethyl-2-hydroxymuconate isomerase: K3721_16355.
* Trimethylamine <=> 2-(Methylthio)ethanesulfonate. Trimethylamine + Coenzyme M <=> 2-(Methylthio)ethanesulfonate + Dimethylamine (R09124, EC 2.1.1.250). Catalysed by trimethylamine---corrinoid protein Co-methyltransferase: K3721_08560, K3721_09165, K3721_09870, K3721_12300, K3721_15290, K3721_19890, K3721_20110, K3721_20360, K3721_20815.
* 3-Oxopropanoate <=> Acetyl-CoA. 3-Oxopropanoate + CoA + NAD+ <=> Acetyl-CoA + CO2 + NADH + H+ (R00705, EC 1.2.1.18, 1.2.1.27). Catalysed by malonate-semialdehyde dehydrogenase (acetylating) / methylmalonate-semialdehyde dehydrogenase: K3721_08025.
* 3-Oxopropanoate <=> Acetyl-CoA. 3-Oxopropanoate + CoA + NADP+ <=> Acetyl-CoA + CO2 + NADPH + H+ (R00706, EC 1.2.1.18). Catalysed by malonate-semialdehyde dehydrogenase (acetylating) / methylmalonate-semialdehyde dehydrogenase: K3721_08025.
* D-Fructose 6-phosphate <=> D-Fructose 1,6-bisphosphate. ATP + D-Fructose 6-phosphate <=> ADP + D-Fructose 1,6-bisphosphate (R00756, EC 2.7.1.11). Catalysed by 6-phosphofructokinase 2: K3721_21950.
* Oxaloacetate <=> Phosphoenolpyruvate. ATP + Oxaloacetate <=> ADP + Phosphoenolpyruvate + CO2 (R00341, EC 4.1.1.49). Catalysed by phosphoenolpyruvate carboxykinase (ATP): K3721_00985.
